SRR9219891.asm1 (Gibbons-Lab/2021_microbiome_course_data): Threonine and Lysine Metabolism
Organism: an organism or community that the file does not name
18 reactions and 31 genes.
The model file names no subsystems; reactions are grouped by the subsystem or pathway that their identifiers have in BiGG, VMH, KEGG or MetaCyc, so a group may be only a fragment of its pathway.

- Aminoacetone + H+ + NADH <-> 1-Aminopropan-2-ol + NAD+ in the cytosol. Aminopropanol dehydrogenase reversible (EC 1.1.1.75, 2.3.1.37), encoded by k141_62_93. Rhea 16517, 16518; KEGG R03759; MetaNetX MNXR95894.
- L-Aspartate + ATP <-> 4-Phospho-L-aspartate + ADP in the cytosol. Aspartate kinase (EC 2.7.2.4), encoded by k141_44_69 or k141_62_86 or k141_76_114. Rhea 23776, 23777; KEGG R00480; MetaNetX MNXR96085.
- L-Aspartate 4-semialdehyde + NADP+ + Phosphate <-> 4-Phospho-L-aspartate + H+ + NADPH in the cytosol. Aspartate-semialdehyde dehydrogenase (EC 1.2.1.11), encoded by k141_28_93 or k141_60_84. Rhea 24284, 24285; KEGG R02291; MetaNetX MNXR96039.
- L-Allo-threonine + NADP+ <-> L-2-Amino-3-oxobutanoate + H+ + NADPH in the cytosol. L-allo-threonine dehydrogenase (EC 1.1.1.381), encoded by k141_111_35. Rhea 30055, 30056; KEGG R10851; MetaNetX MNXR96121.
- L-Homoserine + NADP+ <-> L-Aspartate 4-semialdehyde + H+ + NADPH in the cytosol. Homoserine dehydrogenase (NADPH) (EC 1.1.1.3), encoded by k141_62_86 or k141_76_114. Rhea 15761, 15762; KEGG R01775; MetaNetX MNXR100734.
- L-Aspartate 4-semialdehyde + Pyruvate -> 2,3-Dihydrodipicolinate + 2 H2O + H+ in the cytosol. Dihydrodipicolinate synthase, encoded by k141_52_65 or k141_60_220. Rhea 14845, 14846; MetaNetX MNXR125801.
- 2,3-Dihydrodipicolinate + H+ + NADPH -> NADP+ + 2,3,4,5-Tetrahydrodipicolinate in the cytosol. Dihydrodipicolinate reductase (NADPH) (EC 1.3.1.26), encoded by k141_76_85. MetaNetX MNXR134418.
- H2O + Succinyl-CoA + 2,3,4,5-Tetrahydrodipicolinate -> CoA + N-Succinyl-2-L-amino-6-oxoheptanedioate in the cytosol. Tetrahydrodipicolinate succinylase (EC 2.3.1.117), encoded by k141_102_58 or k141_22_150. Rhea 17325, 17326; KEGG R04365; MetaNetX MNXR104806.
- 2-Oxoglutarate + N-Succinyl-LL-2,6-diaminoheptanedioate <-> L-Glutamate + N-Succinyl-2-L-amino-6-oxoheptanedioate in the cytosol. Succinyldiaminopimelate transaminase (EC 2.6.1.17), encoded by k141_111_250 or k141_28_162 or k141_40_632 or k141_52_135 or k141_60_137 or k141_70_30. Rhea 11960, 11961; KEGG R04475; MetaNetX MNXR104301.
- ATP + L-Homoserine -> ADP + H+ + O-Phospho-L-homoserine in the cytosol. Homoserine kinase (EC 2.7.1.39), encoded by k141_76_113. Rhea 13985, 13986; KEGG R01771; MetaNetX MNXR100737.
- H2O + O-Phospho-L-homoserine -> Phosphate + L-Threonine in the cytosol. Threonine synthase (EC 4.2.3.1), encoded by k141_76_112. Rhea 10840, 10841; KEGG R01466; MetaNetX MNXR104846.
- L-Threonine -> Acetaldehyde + Glycine in the cytosol. Threonine aldolase (EC 4.1.2.48, 4.1.2.5), encoded by k141_117_5 or k141_60_279. Rhea 19625, 19626; KEGG R00751; MetaNetX MNXR104833.
- H2O + L-Threonine O-3-phosphate -> Phosphate + L-Threonine in the periplasm. Phospho-L-threonine phosphatase (periplasmic) (EC 3.1.3), encoded by k141_22_119 or k141_44_25. Rhea 30579, 30580; MetaNetX MNXR103332.
- H2O + N-Succinyl-LL-2,6-diaminoheptanedioate -> LL-2,6-Diaminoheptanedioate + Succinate in the cytosol. Succinyl-diaminopimelate desuccinylase (EC 3.5.1.18), encoded by k141_60_212 or k141_61_56. Rhea 22608, 22609; KEGG R02734; MetaNetX MNXR104300.
- LL-2,6-Diaminoheptanedioate <-> Meso-2,6-Diaminoheptanedioate in the cytosol. Diaminopimelate epimerase (EC 5.1.1.7), encoded by k141_97_41. Rhea 15393, 15394; KEGG R02735; MetaNetX MNXR97143.
- Meso-2,6-Diaminoheptanedioate + H+ -> CO2 + L-Lysine in the cytosol. Diaminopimelate decarboxylase (EC 4.1.1.20), encoded by k141_61_41. Rhea 15101, 15102; KEGG R00451; MetaNetX MNXR97141.
- H+ + L-Lysine -> 1,5-Diaminopentane + CO2 in the cytosol. Lysine decarboxylase (EC 4.1.1.18), encoded by k141_102_79 or k141_73_10 or k141_79_12. Rhea 22352, 22353; KEGG R00462; MetaNetX MNXR101256.
- L-Allo-threonine -> Acetaldehyde + Glycine in the cytosol. L-allo-Threonine Aldolase, encoded by k141_117_5 or k141_60_279.

Genes: k141_62_93, k141_28_93, k141_60_84, k141_44_69, k141_62_86, k141_76_114, k141_111_35, k141_61_41, k141_97_41, k141_76_85, k141_52_65, k141_60_220, k141_76_113, k141_102_79, k141_73_10, k141_79_12, k141_22_119, k141_44_25, k141_60_212, k141_61_56, k141_111_250, k141_28_162, k141_40_632, k141_52_135, k141_60_137, k141_70_30, k141_102_58, k141_22_150, k141_117_5, k141_60_279, k141_76_112